Nucleotide metabolism - Terrisporobacter glycolicus
KEGG pathway tgc01232
Organism: Terrisporobacter glycolicus (Prokaryotes > Bacteria > Clostridia > Terrisporobacter)
The steps and any description are KEGG's general ones. This genome's genes are matched to them by orthology.
Only part of this genome's gene assignments is listed here.
Class: Pathway map

## Guanine ribonucleotide biosynthesis, IMP => GDP,GTP (module M00050, partly present)
1. IMP => Xanthosine 5'-phosphate. IMP + NAD+ + H2O <=> Xanthosine 5'-phosphate + NADH + H+ (R01130, EC 1.1.1.205). Catalysed by IMP dehydrogenase: guaB (L0P85_17505).
2. Xanthosine 5'-phosphate => GMP. ATP + Xanthosine 5'-phosphate + Ammonia <=> AMP + Diphosphate + GMP (R01230, EC 6.3.5.2). Catalysed by GMP synthase (glutamine-hydrolysing): guaA (L0P85_17500). Alternatively: ATP + Xanthosine 5'-phosphate + L-Glutamine + H2O <=> AMP + Diphosphate + GMP + L-Glutamate (R01231, EC 6.3.5.2). Catalysed by GMP synthase (glutamine-hydrolysing): guaA.
3. GMP <=> GDP. ATP + GMP <=> ADP + GDP (R00332, EC 2.7.4.8). Catalysed by guanylate kinase: gmk (L0P85_13365).
4. GDP <=> GTP. Reaction R00330.

## Deoxyribonucleotide biosynthesis, ADP/GDP/CDP/UDP => dATP/dGTP/dCTP/dUTP (module M00053, partly present)
1. ADP => dADP. dADP + Thioredoxin disulfide + H2O <=> Thioredoxin + ADP (R02017, EC 1.17.4.1). Catalysed by ribonucleoside-diphosphate reductase alpha chain: L0P85_05880, nrdE (L0P85_09370); ribonucleoside-diphosphate reductase beta chain: nrdF (L0P85_09375).
2. dADP <=> dATP. Reaction R01137.
3. New starting compound: GDP => dGDP. dGDP + Thioredoxin disulfide + H2O <=> GDP + Thioredoxin (R02019, EC 1.17.4.1). Catalysed by ribonucleoside-diphosphate reductase alpha chain: L0P85_05880, nrdE; ribonucleoside-diphosphate reductase beta chain: nrdF.
4. dGDP <=> dGTP. Reaction R01857.
5. New starting compound: CDP => dCDP. dCDP + Thioredoxin disulfide + H2O <=> Thioredoxin + CDP (R02024, EC 1.17.4.1). Catalysed by ribonucleoside-diphosphate reductase alpha chain: L0P85_05880, nrdE; ribonucleoside-diphosphate reductase beta chain: nrdF.
6. dCDP <=> dCTP. Reaction R02326.
7. New starting compound: UDP <=> dUDP. dUDP + Thioredoxin disulfide + H2O <=> Thioredoxin + UDP (R02018, EC 1.17.4.1). Catalysed by ribonucleoside-diphosphate reductase alpha chain: L0P85_05880, nrdE; ribonucleoside-diphosphate reductase beta chain: nrdF.
8. dUDP <=> dUTP. Reaction R02331.

## Adenine ribonucleotide degradation, AMP => Urate (module M00958, partly present)
1. AMP => IMP. Reaction R00181.
2. IMP => Inosine. IMP + H2O <=> Inosine + Orthophosphate (R01126, EC 3.1.3.5). Catalysed by 5'/3'-nucleotidase: surE (L0P85_05410).
3. From the substrate of step 1: AMP => Adenosine. AMP + H2O <=> Adenosine + Orthophosphate (R00183, EC 3.1.3.5). Catalysed by 5'/3'-nucleotidase: surE.
4. Adenosine => Inosine. Adenosine + H2O <=> Inosine + Ammonia (R01560, EC 3.5.4.4). Catalysed by adenosine deaminase: add (L0P85_08385); purine-nucleoside/S-methyl-5'-thioadenosine phosphorylase / adenosine deaminase: pgeF (L0P85_13545).
5. Inosine <=> Hypoxanthine. Inosine + Orthophosphate <=> Hypoxanthine + alpha-D-Ribose 1-phosphate (R01863, EC 2.4.2.1). Catalysed by purine-nucleoside phosphorylase: L0P85_05020; purine-nucleoside phosphorylase: deoD (L0P85_09670); purine-nucleoside/S-methyl-5'-thioadenosine phosphorylase / adenosine deaminase: pgeF; purine/pyrimidine-nucleoside phosphorylase: L0P85_07760.
6. Hypoxanthine => Xanthine. Reaction R01768 or R01769.
7. Xanthine => Urate. Reaction R02103 or R02107.

## Adenine ribonucleotide biosynthesis, IMP => ADP,ATP (module M00049, partly present)
1. IMP => N6-(1,2-Dicarboxyethyl)-AMP. GTP + IMP + L-Aspartate <=> GDP + Orthophosphate + N6-(1,2-Dicarboxyethyl)-AMP (R01135, EC 6.3.4.4). Catalysed by adenylosuccinate synthase: L0P85_18255.
2. N6-(1,2-Dicarboxyethyl)-AMP => AMP. N6-(1,2-Dicarboxyethyl)-AMP <=> Fumarate + AMP (R01083, EC 4.3.2.2). Catalysed by adenylosuccinate lyase: purB (L0P85_12385).
3. AMP <=> ADP. ATP + AMP <=> 2 ADP (R00127, EC 2.7.4.3). Catalysed by adenylate kinase: L0P85_19075.
4. ADP <=> ATP. Reaction R00331.

## Pyrimidine deoxyribonucleotide biosynthesis, UDP => dTTP (module M00938, partly present)
1. UDP <=> dUDP. Reaction R02018 (L0P85_05880, nrdE, nrdF), as in step 7 of module M00053.
2. dUDP <=> dUTP. Reaction R02331.
3. dUTP => dUMP. dUTP + H2O <=> dUMP + Diphosphate (R02100, EC 3.6.1.23). Catalysed by dUTP diphosphatase: L0P85_14380.
4. dUMP => dTMP. 5,10-Methylenetetrahydrofolate + dUMP + NADPH + H+ <=> Tetrahydrofolate + dTMP + NADP+ (R06613, EC 2.1.1.148). Catalysed by thymidylate synthase (FAD): thyX (L0P85_16435), thyX (L0P85_18875).
5. dTMP => dTDP. Reaction R02094.
6. dTDP <=> dTTP. Reaction R02093.

## Guanine ribonucleotide degradation, GMP => Urate (module M00959, partly present)
1. GMP => Guanosine. GMP + H2O <=> Guanosine + Orthophosphate (R01227, EC 3.1.3.5). Catalysed by 5'/3'-nucleotidase: surE.
2. Guanosine <=> Guanine. Guanosine + Orthophosphate <=> Guanine + alpha-D-Ribose 1-phosphate (R02147, EC 2.4.2.1). Catalysed by purine-nucleoside phosphorylase: L0P85_05020; purine-nucleoside phosphorylase: deoD; purine-nucleoside/S-methyl-5'-thioadenosine phosphorylase / adenosine deaminase: pgeF; purine/pyrimidine-nucleoside phosphorylase: L0P85_07760.
3. Guanine => Xanthine. Reaction R01676.
4. Xanthine => Urate. Reaction R02103 or R02107.

## Further reactions
UMP <=> UDP. ATP + UMP <=> ADP + UDP (R00158, EC 2.7.4.22). Catalysed by uridylate kinase: pyrH (L0P85_05820).
Adenine <=> AMP. AMP + Diphosphate <=> Adenine + 5-Phospho-alpha-D-ribose 1-diphosphate (R00190, EC 2.4.2.7). Catalysed by adenine phosphoribosyltransferase: L0P85_16515.
Adenine => Hypoxanthine. Adenine + H2O <=> Hypoxanthine + Ammonia (R01244, EC 3.5.4.2). Catalysed by adenine deaminase: ade (L0P85_13860).
Hypoxanthine => IMP. IMP + Diphosphate <=> Hypoxanthine + 5-Phospho-alpha-D-ribose 1-diphosphate (R01132, EC 2.4.2.8). Catalysed by hypoxanthine phosphoribosyltransferase: hpt (L0P85_01055), hpt (L0P85_04265).
dGTP => Deoxyguanosine. dGTP + H2O <=> Deoxyguanosine + Triphosphate (R01856, EC 3.1.5.1). Catalysed by dGTPase: L0P85_11535.
dGMP => Deoxyguanosine. dGMP + H2O <=> Deoxyguanosine + Orthophosphate (R01968, EC 3.1.3.5). Catalysed by 5'/3'-nucleotidase: surE.
Deoxyguanosine <=> Guanine. Deoxyguanosine + Orthophosphate <=> Guanine + 2-Deoxy-D-ribose 1-phosphate (R01969, EC 2.4.2.1). Catalysed by purine-nucleoside phosphorylase: L0P85_05020; purine-nucleoside phosphorylase: deoD.
Guanine => GMP. GMP + Diphosphate <=> Guanine + 5-Phospho-alpha-D-ribose 1-diphosphate (R01229, EC 2.4.2.22, 2.4.2.8). Catalysed by hypoxanthine phosphoribosyltransferase: hpt; xanthine phosphoribosyltransferase: L0P85_00960.
dGMP <=> dGDP. ATP + dGMP <=> ADP + dGDP (R02090, EC 2.7.4.8). Catalysed by guanylate kinase: gmk.
Uracil => UMP. UMP + Diphosphate <=> Uracil + 5-Phospho-alpha-D-ribose 1-diphosphate (R00966, EC 2.4.2.9). Catalysed by uracil phosphoribosyltransferase: upp (L0P85_00365); pyrimidine operon attenuation protein / uracil phosphoribosyltransferase: pyrR (L0P85_13400).
UMP => Uridine. UMP + H2O <=> Uridine + Orthophosphate (R00963, EC 3.1.3.5). Catalysed by 5'/3'-nucleotidase: surE.
Uridine => UMP. ATP + Uridine <=> ADP + UMP (R00964, EC 2.7.1.48). Catalysed by uridine kinase: udk (L0P85_03440), L0P85_17105.
Uridine => UMP. GTP + Uridine <=> GDP + UMP (R00968, EC 2.7.1.48). Catalysed by uridine kinase: udk, L0P85_17105.
Uridine <=> Uracil. Uridine + Orthophosphate <=> Uracil + alpha-D-Ribose 1-phosphate (R01876, EC 2.4.2.2). Catalysed by pyrimidine-nucleoside phosphorylase: L0P85_05000, L0P85_13050; purine/pyrimidine-nucleoside phosphorylase: L0P85_07760.
CMP => Cytidine. CMP + H2O <=> Cytidine + Orthophosphate (R00511, EC 3.1.3.5). Catalysed by 5'/3'-nucleotidase: surE.
Cytidine => CMP. ATP + Cytidine <=> ADP + CMP (R00513, EC 2.7.1.48). Catalysed by uridine kinase: udk, L0P85_17105.
CMP <=> CDP. ATP + CMP <=> ADP + CDP (R00512, EC 2.7.4.25). Catalysed by CMP/dCMP kinase: cmk (L0P85_09550).
Cytidine => CMP. GTP + Cytidine <=> GDP + CMP (R00517, EC 2.7.1.48). Catalysed by uridine kinase: udk, L0P85_17105.
Cytidine => Uridine. Cytidine + H2O <=> Uridine + Ammonia (R01878, EC 3.5.4.5). Catalysed by cytidine deaminase: L0P85_07645.
Cytidine <=> Cytosine. Cytidine + Orthophosphate <=> Cytosine + alpha-D-Ribose 1-phosphate (R02296, EC 2.4.2.2). Catalysed by pyrimidine-nucleoside phosphorylase: L0P85_05000, L0P85_13050; purine/pyrimidine-nucleoside phosphorylase: L0P85_07760.
dCMP => dUMP. dCMP + H2O <=> dUMP + Ammonia (R01663, EC 3.5.4.12). Catalysed by dCMP deaminase: L0P85_16450.
dUMP => Deoxyuridine. dUMP + H2O <=> Deoxyuridine + Orthophosphate (R02102, EC 3.1.3.5). Catalysed by 5'/3'-nucleotidase: surE.
Deoxyuridine => dUMP. ATP + Deoxyuridine <=> ADP + dUMP (R02099, EC 2.7.1.21). Catalysed by thymidine kinase: L0P85_00330.
dCMP => Deoxycytidine. dCMP + H2O <=> Deoxycytidine + Orthophosphate (R01664, EC 3.1.3.5). Catalysed by 5'/3'-nucleotidase: surE.
Deoxycytidine => dCMP. ATP + Deoxycytidine <=> ADP + dCMP (R01666, EC 2.7.1.74). Catalysed by deoxyadenosine/deoxycytidine kinase: L0P85_11765.
dCMP <=> dCDP. ATP + dCMP <=> ADP + dCDP (R01665, EC 2.7.4.25). Catalysed by CMP/dCMP kinase: cmk.
Deoxycytidine => Deoxyuridine. Deoxycytidine + H2O <=> Deoxyuridine + Ammonia (R02485, EC 3.5.4.5). Catalysed by cytidine deaminase: L0P85_07645.
dTMP => Thymidine. dTMP + H2O <=> Thymidine + Orthophosphate (R01569, EC 3.1.3.5). Catalysed by 5'/3'-nucleotidase: surE.
Thymidine => dTMP. ATP + Thymidine <=> ADP + dTMP (R01567, EC 2.7.1.21). Catalysed by thymidine kinase: L0P85_00330.
Thymidine <=> Thymine. Thymidine + Orthophosphate <=> Thymine + 2-Deoxy-D-ribose 1-phosphate (R01570, EC 2.4.2.2). Catalysed by pyrimidine-nucleoside phosphorylase: L0P85_05000, L0P85_13050; purine/pyrimidine-nucleoside phosphorylase: L0P85_07760.
Adenosine <=> Adenine. Adenosine + Orthophosphate <=> Adenine + alpha-D-Ribose 1-phosphate (R01561, EC 2.4.2.1). Catalysed by purine-nucleoside phosphorylase: L0P85_05020; purine-nucleoside phosphorylase: deoD; purine-nucleoside/S-methyl-5'-thioadenosine phosphorylase / adenosine deaminase: pgeF; purine/pyrimidine-nucleoside phosphorylase: L0P85_07760.
Xanthine => Xanthosine 5'-phosphate. Xanthosine 5'-phosphate + Diphosphate <=> Xanthine + 5-Phospho-alpha-D-ribose 1-diphosphate (R02142, EC 2.4.2.22, 2.4.2.8). Catalysed by hypoxanthine phosphoribosyltransferase: hpt; xanthine phosphoribosyltransferase: L0P85_00960.
Xanthosine 5'-phosphate => Xanthosine. Xanthosine 5'-phosphate + H2O <=> Xanthosine + Orthophosphate (R02719, EC 3.1.3.5). Catalysed by 5'/3'-nucleotidase: surE.
Xanthosine <=> Xanthine. Xanthosine + Orthophosphate <=> Xanthine + alpha-D-Ribose 1-phosphate (R02297, EC 2.4.2.1). Catalysed by purine-nucleoside phosphorylase: L0P85_05020; purine-nucleoside phosphorylase: deoD; purine/pyrimidine-nucleoside phosphorylase: L0P85_07760.
ATP => dATP. ATP + Formate <=> dATP + CO2 + H2O (R11634, EC 1.1.98.6). Catalysed by ribonucleoside-triphosphate reductase (formate): nrdD (L0P85_16445), L0P85_17925.
GTP => dGTP. GTP + Formate <=> dGTP + CO2 + H2O (R11633, EC 1.1.98.6). Catalysed by ribonucleoside-triphosphate reductase (formate): nrdD, L0P85_17925.
UTP => dUTP. UTP + Formate <=> dUTP + CO2 + H2O (R11635, EC 1.1.98.6). Catalysed by ribonucleoside-triphosphate reductase (formate): nrdD, L0P85_17925.
CTP => dCTP. CTP + Formate <=> dCTP + CO2 + H2O (R11636, EC 1.1.98.6). Catalysed by ribonucleoside-triphosphate reductase (formate): nrdD, L0P85_17925.
2'-Deoxyinosine 5'-phosphate => Deoxyinosine. 2'-Deoxyinosine 5'-phosphate + H2O <=> Deoxyinosine + Orthophosphate (R12958, EC 3.1.3.5). Catalysed by 5'/3'-nucleotidase: surE.
Deoxyinosine <=> Hypoxanthine. Deoxyinosine + Orthophosphate <=> Hypoxanthine + 2-Deoxy-D-ribose 1-phosphate (R02748, EC 2.4.2.1). Catalysed by purine-nucleoside phosphorylase: L0P85_05020; purine-nucleoside phosphorylase: deoD.
dAMP <=> dADP. ATP + dAMP <=> ADP + dADP (R01547, EC 2.7.4.3). Catalysed by adenylate kinase: L0P85_19075.
dAMP => Deoxyadenosine. dAMP + H2O <=> Deoxyadenosine + Orthophosphate (R02088, EC 3.1.3.5). Catalysed by 5'/3'-nucleotidase: surE.
Deoxyadenosine => dAMP. ATP + Deoxyadenosine <=> ADP + dAMP (R02089, EC 2.7.1.76). Catalysed by deoxyadenosine/deoxycytidine kinase: L0P85_11765.
Deoxyadenosine => Deoxyinosine. Deoxyadenosine + H2O <=> Deoxyinosine + Ammonia (R02556, EC 3.5.4.4). Catalysed by adenosine deaminase: add.
Deoxyadenosine <=> Adenine. Deoxyadenosine + Orthophosphate <=> Adenine + 2-Deoxy-D-ribose 1-phosphate (R02557, EC 2.4.2.1). Catalysed by purine-nucleoside phosphorylase: L0P85_05020; purine-nucleoside phosphorylase: deoD.
